EMBL GEMs Lautropia mirabilis ATCC 51599: Cofactor and Prosthetic Group Biosynthesis
Organism: Lautropia mirabilis ATCC 51599
141 reactions and 115 genes.
The model file names no subsystems; reactions are grouped by the subsystem or pathway that their identifiers have in BiGG, VMH, KEGG or MetaCyc, so a group may be only a fragment of its pathway.

- 4-amino-4-deoxychorismate => 4-Aminobenzoate + H+ + Pyruvate in the cytosol. 4-aminobenzoate synthase (EC 4.1.3.38), encoded by WP_005672797.1.
- 4-Aminobenzoate + 6-hydroxymethyl-dihydropterin pyrophosphate => Dihydropteroate + Diphosphate in the cytosol. Dihydropteroate synthase (EC 2.5.1.15), encoded by folP [WP_050781878_1].
- ATP + Dihydropteroate + L-Glutamate => ADP + 7,8-Dihydrofolate + H+ + Phosphate in the cytosol. Dihydrofolate synthase (EC 6.3.2.17), encoded by folC [WP_005673316_1].
- 7,8-Dihydrofolate + H+ + NADPH <=> NADP+ + 5,6,7,8-Tetrahydrofolate in the cytosol. Dihydrofolate reductase (EC 1.5.1.3), encoded by EL249_RS07300 [WP_005673405_1].
- Glyceraldehyde 3-phosphate + H+ + Pyruvate => CO2 + 1-deoxy-D-xylulose 5-phosphate in the cytosol. 1-deoxy-D-xylulose 5-phosphate synthase (EC 2.2.1.7), encoded by dxs [WP_005672245_1].
- 1-deoxy-D-xylulose 5-phosphate + H+ + NADPH => 2-C-methyl-D-erythritol 4-phosphate + NADP+ in the cytosol. 1-deoxy-D-xylulose reductoisomerase (EC 1.1.1.267), encoded by EL249_RS08370 [WP_005673140_1].
- 2-C-methyl-D-erythritol 4-phosphate + CTP + H+ => 4-(cytidine 5'-diphospho)-2-C-methyl-D-erythritol + Diphosphate in the cytosol. 2-C-methyl-D-erythritol 4-phosphate cytidylyltransferase (EC 2.7.7.60), encoded by WP_040530866.1.
- 4-(cytidine 5'-diphospho)-2-C-methyl-D-erythritol + ATP => 2-phospho-4-(cytidine 5'-diphospho)-2-C-methyl-D-erythritol + ADP + H+ in the cytosol. 4-(cytidine 5'-diphospho)-2-C-methyl-D-erythritol kinase (EC 2.7.1.148), encoded by ispE [WP_083799585_1].
- 2-phospho-4-(cytidine 5'-diphospho)-2-C-methyl-D-erythritol => 2-C-methyl-D-erythritol 2,4-cyclodiphosphate + CMP in the cytosol. 2-C-methyl-D-erythritol 2,4-cyclodiphosphate synthase (EC 4.6.1.12), encoded by ispF [WP_005672908_1].
- 2-C-methyl-D-erythritol 2,4-cyclodiphosphate + NADH => 1-hydroxy-2-methyl-2-(E)-butenyl 4-diphosphate + H2O + NAD+ in the cytosol. 2C-methyl-D-erythritol 2,4 cyclodiphosphate dehydratase, encoded by ispG [WP_005673047_1].
- H+ + 1-hydroxy-2-methyl-2-(E)-butenyl 4-diphosphate + NADH => Dimethylallyl diphosphate + H2O + NAD+ in the cytosol. 1-hydroxy-2-methyl-2-(E)-butenyl 4-diphosphate reductase (dmpp) (EC 1.17.1.2), encoded by WP_005672281.1 or rpsA [WP_040529598_1].
- Dimethylallyl diphosphate + Isopentenyl diphosphate => Geranyl diphosphate + Diphosphate in the cytosol. Dimethylallyltranstransferase (EC 2.5.1.1), encoded by EL249_RS11325 [WP_040530516_1].
- Geranyl diphosphate + Isopentenyl diphosphate => Farnesyl diphosphate + Diphosphate in the cytosol. Geranyltranstransferase (EC 2.5.1.10), encoded by hpnD [WP_005672896_1] or EL249_RS11325 [WP_040530516_1].
- Farnesyl diphosphate + 5 Isopentenyl diphosphate => All-trans-Octaprenyl diphosphate + 5 Diphosphate in the cytosol. Octaprenyl pyrophosphate synthase (EC 2.5.1.90), encoded by EL249_RS04405 [WP_005674095_1].
- 1,4-Dihydroxy-2-naphthoate + All-trans-Octaprenyl diphosphate => 2-Demethylmenaquinone 8 + CO2 + H+ + Diphosphate in the cytosol. 1,4-dihydroxy-2-naphthoate octaprenyltransferase, encoded by menA [WP_005673013_1].
- 2-Demethylmenaquinone 8 + S-Adenosyl-L-methionine => S-Adenosyl-L-homocysteine + H+ + Menaquinone 8 in the cytosol. S-adenosylmethione:2-demethylmenaquinone methyltransferase, encoded by ubiE [WP_005675047_1].
- L-Aspartate + Menaquinone 8 => H+ + Iminoaspartate + Menaquinol 8 in the cytosol. L-aspartate oxidase, encoded by nadB [WP_005673922_1].
- Dihydroxyacetone phosphate + Iminoaspartate => 2 H2O + Phosphate + Quinolinate in the cytosol. Quinolinate synthase (EC 2.5.1.72), encoded by WP_005673921.1.
- 2 H+ + 5-Phospho-alpha-D-ribose 1-diphosphate + Quinolinate => CO2 + Nicotinate D-ribonucleotide + Diphosphate in the cytosol. Nicotinate-nucleotide diphosphorylase (carboxylating) (EC 2.4.2.19), encoded by WP_005673918.1.
- 4-Hydroxybenzoate + All-trans-Octaprenyl diphosphate => 3-Octaprenyl-4-hydroxybenzoate + Diphosphate in the cytosol. Hydroxybenzoate octaprenyltransferase (EC 2.5.1.39), encoded by WP_083799434.1.
- 3-Octaprenyl-4-hydroxybenzoate + H+ => 2-Octaprenylphenol + CO2 in the cytosol. Octaprenyl-hydroxybenzoate decarboxylase (EC 4.1.1.98), encoded by WP_005671991.1 or EL249_RS00585 [WP_005675024_1] or (WP_005671991.1 and EL249_RS00585 [WP_005675024_1]).
- 2-Octaprenylphenol + 0.5 O2 => 2-Octaprenyl-6-hydroxyphenol in the cytosol. 2-Octaprenylphenol hydroxylase, encoded by ubiB [WP_005674742_1].
- Farnesyl diphosphate + 8 Isopentenyl diphosphate => 8 Diphosphate + Undecaprenyl diphosphate in the cytosol. Undecaprenyl diphosphate synthase (EC 2.5.1, 2.5.1.31, 2.5.1.), encoded by uppS [WP_005673142_1].
- H+ + 1-hydroxy-2-methyl-2-(E)-butenyl 4-diphosphate + NADH => H2O + Isopentenyl diphosphate + NAD+ in the cytosol. 1-hydroxy-2-methyl-2-(E)-butenyl 4-diphosphate reductase (ipdp) (EC 1.17.1.2), encoded by WP_005672281.1 or rpsA [WP_040529598_1].
- 1-deoxy-D-xylulose 5-phosphate + NAD+ + O-Phospho-4-hydroxy-L-threonine => CO2 + H+ + 2 H2O + NADH + Pyridoxine 5'-phosphate + Phosphate in the cytosol. Pyridoxine 5'-phosphate synthase, encoded by EL249_RS09885 [WP_005672721_1] and pdxA [WP_005674413_1].
- O2 + Pyridoxine 5'-phosphate => Hydrogen peroxide + Pyridoxal 5'-phosphate in the cytosol. Pyridoxine 5'-phosphate oxidase (EC 1.4.3.5), encoded by WP_040531897.1.
- D-Alanine + Pyridoxal 5'-phosphate => Pyridoxamine 5'-phosphate + Pyruvate in the cytosol. D-alanine transaminase, encoded by glyA [WP_005671687_1].
- H2O + O2 + Pyridoxamine 5'-phosphate => Hydrogen peroxide + Ammonium + Pyridoxal 5'-phosphate in the cytosol. Pyridoxamine 5'-phosphate oxidase (EC 1.4.3.5), encoded by WP_040531897.1.
- L-Alanine + Pyridoxal 5'-phosphate => Pyridoxamine 5'-phosphate + Pyruvate in the cytosol. Alanine transaminase, encoded by glyA [WP_005671687_1].
- H2O + Pyridoxal 5'-phosphate => Phosphate + Pyridoxal in the cytosol. Pyridoxal 5-phosphate phosphatase (EC 3.1.3.74), encoded by EL249_RS07090 [WP_005673456_1].
- ATP + Pyridoxal => ADP + H+ + Pyridoxal 5'-phosphate in the cytosol. Pyridoxal kinase (EC 2.7.1.35), encoded by pdxK [WP_005672862_1].
- H2O + Pyridoxine 5'-phosphate => Phosphate + Pyridoxine in the cytosol. Pyridoxine 5-phosphate phosphatase (EC 3.1.3.74), encoded by EL249_RS07090 [WP_005673456_1].
- ATP + Pyridoxine => ADP + H+ + Pyridoxine 5'-phosphate in the cytosol. Pyridoxine kinase (EC 2.7.1.35), encoded by pdxK [WP_005672862_1].
- ATP + L-Cysteine + 1-deoxy-D-xylulose 5-phosphate + L-Tyrosine => 4-Methyl-5-(2-phosphoethyl)-thiazole + L-Alanine + AMP + CO2 + H+ + H2O + Diphosphate + 4-Hydroxy-benzyl alcohol in the cytosol. Thiazole phosphate synthesis, encoded by thiL [WP_005671695_1].
- 2-Methyl-4-amino-5-hydroxymethylpyrimidine diphosphate + 4-Methyl-5-(2-phosphoethyl)-thiazole + H+ => Diphosphate + Thiamin monophosphate in the cytosol. Thiamine-phosphate diphosphorylase (EC 2.5.1.3), encoded by thiE [WP_050782008_1].
- ATP + Thiamin monophosphate => ADP + Thiamine diphosphate in the cytosol. Thiamine-phosphate kinase (EC 2.7.4.16), encoded by thiL [WP_005671695_1].
- ATP + Dehydroglycine + 1-deoxy-D-xylulose 5-phosphate + H+ + IscS with bound sulfur + NADPH => 4-Methyl-5-(2-phosphoethyl)-thiazole + AMP + CO2 + 2 H2O + IscS sulfur acceptor protein + NADP+ + Diphosphate in the cytosol. Thiazole phosphate synthesis, no gene assigned.
- L-Cysteine + IscS sulfur acceptor protein => L-Alanine + IscS with bound sulfur in the cytosol. ISC Cysteine desulfuration, encoded by EL249_RS08935 [WP_005673001_1].
- [2Fe-1S] desulfurated iron-sulfur cluster + IscS with bound sulfur + IscU scaffold protein => 4 H+ + IscS sulfur acceptor protein + IscU with bound [2Fe-2S] cluster in the cytosol. ISC [2Fe-2S] regeneration, encoded by iscU [WP_005673000_1] and EL249_RS08935 [WP_005673001_1].
- FADH2 + 2 Fe2+ + 2 IscS with bound sulfur + IscU with bound [2Fe-2S] cluster => FAD + 6 H+ + 2 IscS sulfur acceptor protein + IscU with two bound [2Fe-2S] clusters in the cytosol. ISC [2Fe-2S] Synthesis II, encoded by iscU [WP_005673000_1] and EL249_RS08935 [WP_005673001_1] and cyaY [WP_005674228_1].
- FADH2 + 2 H+ + IscU with two bound [2Fe-2S] clusters => FAD + IscU with bound [4Fe-4S] cluster in the cytosol. ISC [4Fe-4S] Reduction, encoded by iscU [WP_005673000_1].
- 4 H+ + IscU with bound [4Fe-4S] cluster => [4Fe-4S] iron-sulfur cluster + IscU scaffold protein in the cytosol. ISC [4Fe-4S] Transfer, encoded by iscA [WP_005672999_1] and iscU [WP_005673000_1].
- [4Fe-4S] iron-sulfur cluster + 2 S-Adenosyl-L-methionine + H+ + NAD+ + Octanoate (protein bound) => [2Fe-2S] iron-sulfur cluster + 2 5'-Deoxyadenosine + 2 Fe2+ + Lipoate (protein bound) + 2 L-Methionine + NADH in the cytosol. Lipoate synthase, encoded by lipA [WP_005674383_1].
- [2Fe-2S] iron-sulfur cluster + S-Adenosyl-L-methionine + Dethiobiotin => [2Fe-1S] desulfurated iron-sulfur cluster + Biotin + 5'-Deoxyadenosine + H+ + L-Methionine in the cytosol. Biotin synthase, encoded by bioB [WP_005673573_1].
- Dethiobiotin + 2 Sulfur <=> Biotin + Hydrogen sulfide in the cytosol. Biotin synthase (EC 2.8.1.6), no gene assigned.
- 5'-Deoxyadenosine + H2O => 5'-deoxyribose + Adenine in the cytosol. 5'-deoxyadenosine nuclosidase, no gene assigned.
- Fe2+ + Protoporphyrin => 2 H+ + Protoheme in the cytosol. Ferrochelatase (EC 4.99.1.1), encoded by hemH [WP_005672338_1].
- Fe2+ + Sirohydrochlorin => 3 H+ + Siroheme in the cytosol. Sirohydrochlorin ferrochelatase (EC 4.99.1.4), encoded by EL249_RS12450 [WP_005671838_1] or EL249_RS13705 [WP_005674563_1].
- 4 H+ + IscU with bound [2Fe-2S] cluster => [2Fe-2S] iron-sulfur cluster + IscU scaffold protein in the cytosol. ISC [2Fe-2S] Transfer, encoded by iscA [WP_005672999_1] and iscU [WP_005673000_1].
- IscS with bound sulfur + MoaD Protein with bound AMP + NADH => AMP + IscS sulfur acceptor protein + MoaD Protein with thiocarboxylate + NAD+ in the cytosol. MoaD sulfuration (nadh, assumed), encoded by moaD [WP_005672411_1] and EL249_RS08935 [WP_005673001_1].
- Cyclic pyranopterin monophosphate + Cu2+ + 2 MoaD Protein with thiocarboxylate => 5 H+ + 2 MoaD Protein with carboxylate + Molybdopterin in the cytosol. Molybdopterin synthase, encoded by moaD [WP_005672411_1] and moaE [WP_005672414_1].
- ATP + H+ + MoaD Protein with carboxylate => MoaD Protein with bound AMP + Diphosphate in the cytosol. Molybdopterin synthase sulfurylase, encoded by EL249_RS05770 [WP_005673758_1] or EL249_RS01425 [WP_005674820_1].
- ATP + H+ + Molybdopterin => Adenylated molybdopterin + Diphosphate in the cytosol. Molybdopterin adenylyltransferase (EC 2.7.7.75), encoded by WP_005672538.1.
- Molybdenum cofactor + Adenylated molybdopterin => AMP + Bis-molybdenum cofactor + Cu2+ in the cytosol. Bis-molybdenum cofactor synthase, encoded by EL249_RS10870 [WP_005672410_1].
- Bis-molybdenum cofactor + GTP + H+ => Bis-molybdopterin mono-guanine dinucleotide + Diphosphate in the cytosol. Bis-molybdopterin guanine dinucleotide synthase (single GDP), encoded by mobB [WP_005672407_1] or mobA [WP_005672684_1] or (mobB [WP_005672407_1] and mobA [WP_005672684_1]).
- Bis-molybdopterin mono-guanine dinucleotide + GTP + H+ => Bis-molybdopterin guanine dinucleotide + Diphosphate in the cytosol. Bis-molybdopterin guanine dinucleotide synthase, encoded by mobB [WP_005672407_1] or mobA [WP_005672684_1] or (mobB [WP_005672407_1] and mobA [WP_005672684_1]).
- 2 H+ + Molybdate + Adenylated molybdopterin => AMP + Cu2+ + H2O + Molybdenum cofactor in the cytosol. Molybdenum cofactor synthase, encoded by EL249_RS10870 [WP_005672410_1].
- 2-Demethylmenaquinol 8 + S-Adenosyl-L-methionine => S-Adenosyl-L-homocysteine + H+ + Menaquinol 8 in the cytosol. S-adenosylmethione:2-demthylmenaquinole methyltransferase (menaquinone 8) (EC 2.1.1.163), encoded by WP_005672511.1 or ubiE [WP_005675047_1].
- L-Aspartate + Ubiquinone-8 => H+ + Iminoaspartate + Ubiquinol-8 in the cytosol. L-aspartate oxidase, encoded by nadB [WP_005673922_1].
- L-Aspartate + Fumarate => H+ + Iminoaspartate + Succinate in the cytosol. L-aspartate oxidase (EC 1.5.99), encoded by nadB [WP_005673922_1].
- L-Aspartate + O2 => H+ + Hydrogen peroxide + Iminoaspartate in the cytosol. L-aspartate oxidase (EC 1.4.3.16), encoded by nadB [WP_005673922_1].
- L-Cysteine + Dethiobiotin => L-Alanine + Biotin + 2 H+ in the cytosol. Biotin synthase (ala-L producing), encoded by bioB [WP_005673573_1].
- S-Adenosyl-L-methionine + Dethiobiotin + Sulfur => Biotin + 5'-Deoxyadenosine + H+ + L-Methionine in the cytosol. Biotin synthase (EC 2.8.1.6), encoded by bioB [WP_005673573_1].
- ATP + Cobinamide + H+ <=> Adenosyl cobinamide + Inorganic triphosphate in the cytosol. Cobinamide adenyltransferase (EC 2.5.1.17), encoded by cobO [WP_005671944_1].
- ATP + Cob(I)alamin + H+ <=> Adenosylcobalamin + Inorganic triphosphate in the cytosol. Cob(I)alamin adenosyltransferase (EC 2.5.1.17), encoded by cobO [WP_005671944_1].
- ATP + Cobinamide + H2O => Adenosyl cobinamide + Phosphate + Diphosphate in the cytosol. Cobinamide adenyltransferase, encoded by cobO [WP_005671944_1].
- ATP + Cob(I)alamin + H2O => Adenosylcobalamin + Phosphate + Diphosphate in the cytosol. Cob(I)alamin adenosyltransferase (EC 2.5.1.17), encoded by cobO [WP_005671944_1].
- GTP + H2O => Cyclic pyranopterin monophosphate + Diphosphate in the cytosol. Cyclic pyranopterin monophosphate synthase (EC 4.1.99.18), no gene assigned.
- D-Ribulose 5-phosphate => 3,4-dihydroxy-2-butanone 4-phosphate + Formate + H+ in the cytosol. 3,4-Dihydroxy-2-butanone-4-phosphate synthase (EC 4.1.99.12), encoded by WP_005673885.1 or ribBA [WP_040530281_1].
- 4-(1-D-Ribitylamino)-5-aminouracil + 3,4-dihydroxy-2-butanone 4-phosphate => 6,7-Dimethyl-8-(1-D-ribityl)lumazine + 2 H2O + Phosphate in the cytosol. Riboflavin synthase (EC 2.5.1.78), encoded by ribH [WP_005671693_1].
- 2 6,7-Dimethyl-8-(1-D-ribityl)lumazine => 4-(1-D-Ribitylamino)-5-aminouracil + Riboflavin in the cytosol. Riboflavin synthase (EC 2.5.1.9), encoded by EL249_RS12915 [WP_005671691_1] or ribH [WP_005671693_1].
- H+ + NADPH + Riboflavin => NADP+ + Reduced riboflavin in the cytosol. Flavin reductase (EC 1.5.1.41), encoded by cysI [WP_005671841_1] and EL249_RS13770 [WP_005671843_1].
- ATP + Riboflavin => ADP + FMN + H+ in the cytosol. Riboflavin kinase (EC 2.7.1.26), encoded by EL249_RS11270 [WP_005672265_1].
- ATP + FMN + H+ => FAD + Diphosphate in the cytosol. FMN adenylyltransferase (EC 2.7.7.2), encoded by EL249_RS11270 [WP_005672265_1].
- FMN + H+ + NADH => Reduced FMN + NAD+ in the cytosol. FMN reductase (EC 1.5.1.42), encoded by EL249_RS07420 [WP_005673373_1].
- FMN + H+ + NADPH => Reduced FMN + NADP+ in the cytosol. FMN reductase (EC 1.5.1.39), encoded by cysI [WP_005671841_1] and EL249_RS13770 [WP_005671843_1].
- H+ + O-Succinylbenzoyl-CoA => 1,4-dihydroxy-2-napthoyl-CoA + H2O in the cytosol. 1,4-dihydroxy-2-napthoyl-CoA synthase, no gene assigned.
- 1,4-dihydroxy-2-napthoyl-CoA + H2O => CoA + 1,4-Dihydroxy-2-naphthoate + H+ in the cytosol. 1,4-dihydroxy-2-napthoyl-CoA thioesterase, encoded by EL249_RS12365 [WP_005671876_1].
- D-Erythrose 4-phosphate + H2O + NAD+ <=> 4-Phospho-D-erythronate + 2 H+ + NADH in the cytosol. Erythrose 4-phosphate dehydrogenase (EC 1.2.1.72), no gene assigned.
- 4-Phospho-D-erythronate + NAD+ <=> H+ + NADH + 2-Oxo-3-hydroxy-4-phosphobutanoate in the cytosol. Erythronate 4-phosphate (4per) dehydrogenase (EC 1.1.1.290), no gene assigned.
- L-Glutamate + 2-Oxo-3-hydroxy-4-phosphobutanoate <=> 2-Oxoglutarate + O-Phospho-4-hydroxy-L-threonine in the cytosol. O-Phospho-4-hydroxy-L-threonine:2-oxoglutarate aminotransferase (EC 2.6.1.52), encoded by serC [WP_005671953_1].
- FAD + H+ + NADPH => FADH2 + NADP+ in the cytosol. FAD reductase (EC 1.5.1.45), encoded by cysI [WP_005671841_1] and EL249_RS13770 [WP_005671843_1].
- ATP + GDP => AMP + H+ + Guanosine 3',5'-bis(diphosphate) in the cytosol. GDP diphosphokinase (EC 2.7.6.5), encoded by WP_005672536.1 or EL249_RS10415 [WP_005672556_1].
- H2O + Guanosine 3',5'-bis(diphosphate) => GDP + Diphosphate in the cytosol. Guanosine-3',5'-bis(diphosphate) 3'-diphosphatase (EC 3.1.7.2), encoded by EL249_RS10415 [WP_005672556_1].
- ATP + L-Cysteine + L-Glutamate => ADP + Gamma-L-Glutamyl-L-cysteine + H+ + Phosphate in the cytosol. Gamma-glutamylcysteine synthetase (EC 6.3.2.2), encoded by gshA [WP_005674321_1].
- ATP + Gamma-L-Glutamyl-L-cysteine + Glycine => ADP + Reduced glutathione + H+ + Phosphate in the cytosol. Glutathione synthetase (EC 6.3.2.3), encoded by gshB [WP_005674604_1].
- Formaldehyde + Reduced glutathione <=> Hydroxymethylglutathione in the cytosol. Formaldehyde glutathione ligase (spontaneous) (EC 4.4.1.22), spontaneous (no gene).
- Hydroxymethylglutathione + NAD+ <=> S-Formylglutathione + H+ + NADH in the cytosol. Formaldehyde dehydrogenase (EC 1.1.1, 1.1.1.284), encoded by EL249_RS05165 [WP_040531523_1].
- S-Formylglutathione + H2O => Formate + Reduced glutathione + H+ in the cytosol. S-Formylglutathione hydralase (EC 3.1.2.12), encoded by fghA [WP_005673915_1].
- Oxidized glutathione + H+ + NADPH <=> 2 Reduced glutathione + NADP+ in the cytosol. Glutathione oxidoreductase (EC 1.8.1.7), encoded by gorA [WP_005672824_1].
- Reduced glutathione + H2O => Cys-Gly + L-Glutamate in the periplasm. Glutathione hydralase (periplasmic) (EC 3.4.19, 3.4.19.13), encoded by ggt [WP_005671988_1].
- GTP + H2O => 2-Amino-4-hydroxy-6-(erythro-1,2,3-trihydroxypropyl)dihydropteridine triphosphate + Formate + H+ in the cytosol. GTP cyclohydrolase I (EC 3.5.4.16), encoded by WP_040530144.1.
- 2-Amino-4-hydroxy-6-(erythro-1,2,3-trihydroxypropyl)dihydropteridine triphosphate + H2O => Dihydroneopterin monophosphate + H+ + Diphosphate in the cytosol. Dihydroneopterin triphosphate pyrophosphatase (EC 3.6.1.67), encoded by EL249_RS11870 [WP_005672044_1] or EL249_RS04570 [WP_005674063_1] or WP_005674140.1 or nudB [WP_005674193_1] or recQ [WP_005674614_1].
- Dihydroneopterin monophosphate + H2O => Dihydroneopterin + Phosphate in the cytosol. Dihydroneopterin monophosphate dephosphorylase (EC 3.6.1.-), encoded by EL249_RS11870 [WP_005672044_1] or EL249_RS04570 [WP_005674063_1] or recQ [WP_005674614_1] or WP_040531643.1 or EL249_RS06920 [WP_050781867_1].
- Dihydroneopterin <=> 6-hydroxymethyl dihydropterin + Glycolaldehyde in the cytosol. Dihydroneopterin aldolase reversible (EC 4.1.2.25), encoded by WP_005673409.1.
- 6-hydroxymethyl dihydropterin + ATP => 6-hydroxymethyl-dihydropterin pyrophosphate + AMP + H+ in the cytosol. 6-hydroxymethyl-dihydropterin pyrophosphokinase (EC 2.7.6.3), encoded by folK [WP_005673880_1].
- GTP + 3 H2O => 2,5-Diamino-6-(ribosylamino)-4-(3H)-pyrimidinone 5'-phosphate + Formate + 2 H+ + Diphosphate in the cytosol. GTP cyclohydrolase II (25drapp) (EC 3.5.4.25), encoded by WP_005673885.1.
- 2,5-Diamino-6-(ribosylamino)-4-(3H)-pyrimidinone 5'-phosphate + H+ + H2O => 5-Amino-6-(5'-phosphoribosylamino)uracil + Ammonium in the cytosol. Diaminohydroxyphosphoribosylaminopryrimidine deaminase (25drapp) (EC 3.5.4.26), encoded by ribD [WP_005671689_1].
- 5-Amino-6-(5'-phosphoribosylamino)uracil + H+ + NADPH => 5-Amino-6-(5'-phosphoribitylamino)uracil + NADP+ in the cytosol. 5-amino-6-(5-phosphoribosylamino)uracil reductase (EC 1.1.1.193), encoded by ribD [WP_005671689_1].
- 5-Amino-6-(5'-phosphoribitylamino)uracil + H2O => 4-(1-D-Ribitylamino)-5-aminouracil + Phosphate in the cytosol. Pyrimidine phosphatase (EC 3.1.3.-), encoded by aceK [WP_005674670_1].
- ATP + GTP => AMP + Guanosine 3'-diphosphate 5'-triphosphate + H+ in the cytosol. GTP diphosphokinase (EC 2.7.6.5), encoded by WP_005672536.1.
- Guanosine 3'-diphosphate 5'-triphosphate + H2O => GTP + Diphosphate in the cytosol. Guanosine 3'-diphosphate 5'-triphosphate 3'-diphosphatase (EC 3.1.7.2), encoded by EL249_RS10415 [WP_005672556_1].
- Guanosine 3'-diphosphate 5'-triphosphate + H2O => H+ + Phosphate + Guanosine 3',5'-bis(diphosphate) in the cytosol. Guanosine-5'-triphosphate,3'-diphosphate diphosphatase (EC 3.6.1.40), encoded by EL249_RS01160 [WP_005674888_1].
- 4-Amino-5-hydroxymethyl-2-methylpyrimidine + ATP => 4-Amino-2-methyl-5-phosphomethylpyrimidine + ADP + H+ in the cytosol. Hydroxymethylpyrimidine kinase (ATP) (EC 2.7.1.49), encoded by thiD [WP_005671766_1] or pdxK [WP_005672862_1] or thiE [WP_050782008_1].
- 4-Amino-2-methyl-5-phosphomethylpyrimidine + ATP => 2-Methyl-4-amino-5-hydroxymethylpyrimidine diphosphate + ADP in the cytosol. Phosphomethylpyrimidine kinase (EC 2.7.4.7), encoded by thiD [WP_005671766_1] or thiE [WP_050782008_1].
- Chorismate <=> Isochorismate in the cytosol. Isochorismate synthase (EC 5.4.4.2), encoded by EL249_RS12475 [WP_005671830_1].
- H2O + Isochorismate => 2,3-Dihydro-2,3-dihydroxybenzoate + Pyruvate in the cytosol. Isochorismatase (EC 3.3.2.1), encoded by EL249_RS12480 [WP_005671829_1] or EL249_RS08005 [WP_005673237_1].
- 2,3-Dihydro-2,3-dihydroxybenzoate + NAD+ <=> 2,3-Dihydroxybenzoate + H+ + NADH in the cytosol. 2,3-dihydro-2,3-dihydroxybenzoate dehydrogenase (EC 1.3.1.28), encoded by dhbA [WP_005671828_1].
- 2,3-Dihydroxybenzoate + ATP + H+ => (2,3-Dihydroxybenzoyl)adenylate + Diphosphate in the cytosol. 2,3-dihydroxybenzoate adenylate synthase (EC 2.7.7.58), encoded by EL249_RS08010 [WP_005673236_1].
- 3 (2,3-Dihydroxybenzoyl)adenylate + 3 L-seryl-AMP => 6 AMP + Enterochelin + 9 H+ in the cytosol. Enterochelin synthase, no gene assigned.
- H+ + Octanoyl-ACP (n-C8:0ACP) => Acyl carrier protein + Octanoate (protein bound) in the cytosol. Lipoyl(octanoyl) transferase, no gene assigned.
- 3-Methyl-2-oxobutanoate + H2O + 5,10-Methylenetetrahydrofolate => 2-Dehydropantoate + 5,6,7,8-Tetrahydrofolate in the cytosol. 3-methyl-2-oxobutanoate hydroxymethyltransferase (EC 2.1.2.11), no gene assigned.
- 2-Dehydropantoate + H+ + NADPH => NADP+ + (R)-Pantoate in the cytosol. 2-dehydropantoate 2-reductase (EC 1.1.1.169), no gene assigned.
- Beta-Alanine + ATP + (R)-Pantoate => AMP + H+ + (R)-Pantothenate + Diphosphate in the cytosol. Pantothenate synthase (EC 6.3.2.1), no gene assigned.
- ATP + (R)-Pantothenate => D-4'-Phosphopantothenate + ADP + H+ in the cytosol. Pantothenate kinase (EC 2.7.1.33), encoded by coaA [WP_005674668_1].
- D-4'-Phosphopantothenate + CTP + L-Cysteine => N-((R)-4-Phosphopantothenoyl)-L-cysteine + CMP + H+ + Diphosphate in the cytosol. Phosphopantothenate-cysteine ligase (EC 6.3.2.5), encoded by coaBC [WP_005672257_1].
- N-((R)-4-Phosphopantothenoyl)-L-cysteine + H+ => CO2 + Pantetheine 4'-phosphate in the cytosol. Phosphopantothenoylcysteine decarboxylase (EC 4.1.1.36), encoded by coaBC [WP_005672257_1].
- ATP + H+ + Pantetheine 4'-phosphate => Dephospho-CoA + Diphosphate in the cytosol. Pantetheine-phosphate adenylyltransferase (EC 2.7.7.3), encoded by coaD [WP_005674855_1].
- ATP + Dephospho-CoA => ADP + CoA + H+ in the cytosol. Dephospho-CoA kinase (EC 2.7.1.24), encoded by coaE [WP_005674127_1].
- H2O + NAD+ => AMP + 2 H+ + NMN in the cytosol. NAD diphosphatase (EC 3.6.1.9), encoded by ligA [WP_005673155_1] or nudC [WP_005673479_1].
- ATP + H+ + NMN => NAD+ + Diphosphate in the cytosol. Nicotinamide-nucleotide adenylyltransferase (EC 2.7.7.18), no gene assigned.
- ATP + NAD+ => ADP + H+ + NADP+ in the cytosol. NAD kinase (EC 2.7.1.23), encoded by EL249_RS11085 [WP_005672334_1].
- ATP + Deamino-NAD+ + Ammonium => AMP + H+ + NAD+ + Diphosphate in the cytosol. NAD synthase (nh3) (EC 6.3.1.5), encoded by EL249_RS08075 [WP_005673215_1].
- ATP + H2O + Nicotinate + 5-Phospho-alpha-D-ribose 1-diphosphate => ADP + Nicotinate D-ribonucleotide + Phosphate + Diphosphate in the cytosol. Nicotinic acid mononucleotide pyrophosphorylase (EC 6.3.4.21), encoded by pncB [WP_050782026_1].
- H2O + NMN => Phosphate + N Ribosylnicotinamide C11H15N2O5 in the extracellular space. Nmn hydrolysis (EC 3.1.3.5), encoded by cysI [WP_005671841_1].
- ATP + Pyridoxamine => ADP + H+ + Pyridoxamine 5'-phosphate in the cytosol. Pyridoxamine kinase (EC 2.7.1.35), encoded by pdxK [WP_005672862_1].
- ATP + N Ribosylnicotinamide C11H15N2O5 => ADP + H+ + NMN in the cytosol. Ribosylnicotinamide kinase (EC 2.7.1.22), encoded by WP_083799631.1.
- ATP + H+ + L-Serine <=> Diphosphate + L-seryl-AMP in the cytosol. (L-seryl)adenylate synthase, encoded by EL249_RS08000 [WP_005673239_1].
- S-Adenosyl-L-methionine + NADPH + L-Tyrosine => P-Cresol + 5'-Deoxyadenosine + Dehydroglycine + H+ + L-Methionine + NADP+ in the cytosol. Tyrosine lyase (EC 4.1.99.19), encoded by EL249_RS12610 [WP_005671785_1].
- Coproporphyrinogen III + 2 H+ + O2 => 2 CO2 + 2 H2O + Protoporphyrinogen IX in the cytosol. Coproporphyrinogen oxidase (O2 required) (EC 1.3.3.3), encoded by hemF [WP_005673763_1].
- 1.5 O2 + Protoporphyrinogen IX => 3 H2O + Protoporphyrin in the cytosol. Protoporphyrinogen oxidase (aerobic) (EC 1.3.3.4), encoded by EL249_RS11485 [WP_005672193_1] or prmC [WP_005675032_1].
- 2 S-Adenosyl-L-methionine + Coproporphyrinogen III => 2 CO2 + 2 5'-Deoxyadenosine + 2 L-Methionine + Protoporphyrinogen IX in the cytosol. Oxygen Independent coproporphyrinogen-III oxidase (EC 1.3.99.22), encoded by hemN [WP_005672030_1] or hemW [WP_005672620_1].
- L-Glutamate 1-semialdehyde <=> 5-Amino-4-oxopentanoate in the cytosol. Glutamate-1-semialdehyde aminotransferase (EC 5.4.3.8), encoded by hemL [WP_005672358_1] or EL249_RS01290 [WP_005674849_1].
- 2 5-Amino-4-oxopentanoate => H+ + 2 H2O + Porphobilinogen in the cytosol. Porphobilinogen synthase (EC 4.2.1.24), encoded by hemB [WP_005674235_1].
- H2O + 4 Porphobilinogen => Hydroxymethylbilane + 4 Ammonium in the cytosol. Hydroxymethylbilane synthase (EC 4.3.1.8), encoded by hemC [WP_005673224_1].
- Hydroxymethylbilane => H2O + Uroporphyrinogen III in the cytosol. Uroporphyrinogen-III synthase (EC 4.2.1.75), no gene assigned.
- 2 S-Adenosyl-L-methionine + Uroporphyrinogen III => 2 S-Adenosyl-L-homocysteine + Dihydrosirohydrochlorin + H+ in the cytosol. Uroporphyrinogen methyltransferase (EC 2.1.1.107), encoded by EL249_RS12450 [WP_005671838_1] or EL249_RS13705 [WP_005674563_1] or EL249_RS08060 [WP_040529784_1].
- Dihydrosirohydrochlorin + NAD+ => H+ + NADH + Sirohydrochlorin in the cytosol. Sirohydrochlorin dehydrogenase (NAD) (EC 1.3.1.76), encoded by EL249_RS12450 [WP_005671838_1] or EL249_RS13705 [WP_005674563_1].
- 4 H+ + Uroporphyrinogen III => 4 CO2 + Coproporphyrinogen III in the cytosol. Uroporphyrinogen decarboxylase (uroporphyrinogen III) (EC 4.1.1.37), encoded by hemE [WP_005674434_1].
- L-Glutamyl-tRNA(Glu) + H+ + NADPH => L-Glutamate 1-semialdehyde + NADP+ + TRNA (Glu) in the cytosol. Glutamyl-tRNA reductase (EC 1.2.1.70), encoded by hemA [WP_005675035_1].
- ATP + L-Glutamate + TRNA (Glu) => AMP + L-Glutamyl-tRNA(Glu) + Diphosphate in the cytosol. Glutamyl-tRNA synthetase (EC 6.1.1.24), encoded by gltX [WP_005673335_1] or gluQRS [WP_005673780_1].

Genes: WP_005672797.1, glyA, WP_005672511.1, ubiE, ribD, nadB, EL249_RS10870, mobB, mobA, bioB, cobO, ispE, hemF, hemN, hemW, WP_005673885.1, ribBA, dhbA, EL249_RS08010, EL249_RS07300, folC, menA, EL249_RS12365, WP_005673409.1, folP, EL249_RS11325, WP_005672281.1, rpsA, EL249_RS11870, EL249_RS04570, recQ, WP_040531643.1, EL249_RS06920, WP_005674140.1, nudB, coaE, EL249_RS08370, dxs, cysI, EL249_RS13770, EL249_RS05165, hemH, EL249_RS11270, EL249_RS07420, hemL, EL249_RS01290, WP_005672536.1, EL249_RS10415, gshA, hemA, gltX, gluQRS, hpnD, gorA, ggt, gshB, WP_040530144.1, EL249_RS01160, WP_083799434.1, hemC, thiD, pdxK, thiE, folK, iscU, EL249_RS08935, cyaY, iscA, EL249_RS12475, EL249_RS12480, EL249_RS08005, lipA, ispG, ispF, WP_040530866.1, moaD, WP_005672538.1, moaE, EL249_RS05770, EL249_RS01425, ligA, nudC, EL249_RS11085, EL249_RS08075, pncB, WP_005673918.1, EL249_RS04405, serC, WP_005671991.1, EL249_RS00585, ubiB, WP_040531897.1, EL249_RS09885, pdxA, EL249_RS07090, aceK, coaA, hemB, coaBC, EL249_RS11485, prmC, coaD, WP_005673921.1, ribH, EL249_RS12915, WP_083799631.1, EL249_RS08000, fghA, EL249_RS12450, EL249_RS13705, thiL, EL249_RS12610, uppS, EL249_RS08060, hemE